filtered-Reactions.tbl (DriesClose/Validation-PaRMMoSaHN): glycerol-3-phosphate to hydrogen peroxide electron transport
Organism: an organism or community that the file does not name
7 reactions and 1 gene.

- Glycerol-3-phosphate + Menaquinone 7 → Glycerone-phosphate + mql7 in the cytosol. glycerol-3-phosphate dehydrogenase (menaquinone 7) (EC 1.1.5.3), encoded by KDHFCO_05760.
- Glycerol-3-phosphate + Ubiquinone-8 → Glycerone-phosphate + Ubiquinol-8 in the cytosol. sn-glycerol 3-phosphate:ubiquinone-8 oxidoreductase (EC 1.1.5.3), encoded by KDHFCO_05760.
- Glycerol-3-phosphate + Menaquinone 8 → Glycerone-phosphate + Menaquinol 8 in the cytosol. glycerol-3-phosphate dehydrogenase (menaquinone-8) (EC 1.1.5.3), encoded by KDHFCO_05760.
- Glycerol-3-phosphate + 2-Demethylmenaquinone 8 → Glycerone-phosphate + 2-Demethylmenaquinol 8 in the cytosol. anaerobic glycerol-3-phosphate dehydrogenase (EC 1.1.5.3), encoded by KDHFCO_05760.
- Glycerol-3-phosphate + methylmenaquinone 7 → Glycerone-phosphate + methymenaquinol 7 in the cytosol. glycerol-3-phosphate dehydrogenase (methylmenaquinone 7) (EC 1.1.5.3), encoded by KDHFCO_05760.
- Glycerol-3-phosphate + Q → Glycerone-phosphate + QH2 in the cytosol. sn-glycerol 3-phosphate:ubiquinone oxidoreductase (EC 1.1.5.3), encoded by KDHFCO_05760.
- Glycerol-3-phosphate + Chinone → Glycerone-phosphate + Quinol in the cytosol. sn-glycerol 3-phosphate:quinone oxidoreductase (EC 1.1.5.3), encoded by KDHFCO_05760.